Phosphatidylinositol phosphate metabolism in Homo sapiens
Subsystem of humanGEM (SysBioChalmers/EnzymeConstrained_humanModels), a genome-scale metabolic model of Homo sapiens. It holds 29 reactions and 27 genes.

1. Glcn-Acylpi Mannosyltransferase, Endoplasmic Reticulum (GPIMTer_L), EC 1.1.1.44
   0.1 dolichyl-phosphate-D-mannose + glucosaminyl-acylphosphatidylinositol → 0.1 dolichyl-phosphate + H+ + mgacpail heparan sulfate  (endoplasmic reticulum)
   Genes: PIGM and PIGX
   Evidence: PMID 11226175, 15635094 Closed in the default model.

2. H2 Mannosyltransferase, Endoplasmic Reticulum (H2MTer_U), EC 4.6.1.2
   mgacpail heparan sulfate + 0.1 Dolichyl Phosphate D-Mannose, Human Uterine Homolog → H+ + m2gacpail heparan sulfate + 0.1 Dolichyl Phosphate  (endoplasmic reticulum)
   Genes: PIGV
   Evidence: PMID 15623507

3. H3 Mannosyltransferase, Endoplasmic Reticulum (H3MTer_U)
   m2gacpail heparan sulfate + 0.1 Dolichyl Phosphate D-Mannose, Human Uterine Homolog → H+ + m3gacpail heparan sulfate + 0.1 Dolichyl Phosphate  (endoplasmic reticulum)
   Genes: PIGB
   Evidence: PMID 8861954

4. Glcn-Acylpi Mannosyltransferase, Endoplasmic Reticulum (GPIMTer_U), EC 1.1.1.44
   glucosaminyl-acylphosphatidylinositol + 0.1 Dolichyl Phosphate D-Mannose, Human Uterine Homolog → H+ + mgacpail heparan sulfate + 0.1 Dolichyl Phosphate  (endoplasmic reticulum)
   Genes: PIGM and PIGX
   Evidence: PMID 11226175, 15635094

5. H5 Mannosyltransferase, Endoplasmic Reticulum (H5MTer_U)
   emgacpail heparan sulfate + 0.1 Dolichyl Phosphate D-Mannose, Human Uterine Homolog → H+ + memgacpail heparan sulfate + 0.1 Dolichyl Phosphate  (endoplasmic reticulum)
   Genes: PIGV
   Evidence: PMID 15623507

6. B Mannosyltransferase, Endoplasmic Reticulum (BMTer_U)
   memgacpail heparan sulfate + 0.1 Dolichyl Phosphate D-Mannose, Human Uterine Homolog → H+ + m2emgacpail heparan sulfate + 0.1 Dolichyl Phosphate  (endoplasmic reticulum)
   Genes: PIGB
   Evidence: PMID 8861954

7. H6 Mannosyltransferase, Endoplasmic Reticulum (H6MTer_U)
   m2emgacpail heparan sulfate + 0.1 Dolichyl Phosphate D-Mannose, Human Uterine Homolog → H+ + m3emgacpail heparan sulfate + 0.1 Dolichyl Phosphate  (endoplasmic reticulum)
   Genes: PIGZ
   Evidence: PMID 15208306

8. H7 Mannosyltransferase, Endoplasmic Reticulum (H7MTer_U)
   em2emgacpail heparan sulfate + 0.1 Dolichyl Phosphate D-Mannose, Human Uterine Homolog → H+ + mem2emgacpail heparan sulfate + 0.1 Dolichyl Phosphate  (endoplasmic reticulum)
   Genes: PIGZ
   Evidence: PMID 15208306

9. M4B Phosphoethanolaminyl Transferase, Endoplasmic Reticulum (M4BET2er)
   mem2emgacpail heparan sulfate + PE-LD pool → 1,2-diacylglycerol-LD-TAG pool + Mannosyl-3-(Phosphoethanolaminyl-Mannosyl)-Glucosaminyl-Acylphosphatidylinositol (M4A))  (endoplasmic reticulum)
   Genes: PIGF and PIGG
   Evidence: PMID 15208306, 15632136

10. M4A Transamidase, Endoplasmic Reticulum (M4ATAer), EC 1.4.3.14
   glycophosphatidylinositol-(GPI)-anchored-protein-precursor + Mannosyl-3-(Phosphoethanolaminyl-Mannosyl)-Glucosaminyl-Acylphosphatidylinositol (M4A)) → gpi_sig + Mannosyl-3-(Phosphoethanolaminyl-Mannosyl)-Glucosaminyl-Acylphosphatidylinositol-Protein (M4A)  (endoplasmic reticulum)
   Genes: PIGS and PIGU and PIGK and GPAA1
   Evidence: PMID 10727241, 11483512, 12802054, 15208306, 9356492, 9468317

11. H8 Mannosyltransferase, Endoplasmic Reticulum (H8MTer_L)
   dolichyl-phosphate-D-mannose + gpi heparan sulfate → dolichyl-phosphate + H+ + Mannosyl-3-(Phosphoethanolaminyl-Mannosyl)-Glucosaminyl-Acylphosphatidylinositol (M4A)  (endoplasmic reticulum)
   Genes: PIGZ
   Evidence: PMID 15208306

12. H8 Mannosyltransferase, Endoplasmic Reticulum (H8MTer_U)
   dolichyl-phosphate-D-mannose + gpi heparan sulfate → dolichyl-phosphate + H+ + HMA  (endoplasmic reticulum)
   Genes: PIGZ
   Evidence: PMID 15208306

13. Phosphatidylinositol-3,4-Bisphosphate 4-Phosphatase (RE1447N), EC 3.1.3.66
   H2O + phosphatidylinositol-4,5-bisphosphate ⇌ 1-phosphatidyl-1D-myo-inositol-5-phosphate + Pi  (nucleus)
   Evidence: PMID 11756679, 7556092, 7567999, 9295334, 9356448

14. Phosphatidylinositol-3,4,5-Trisphosphate 3-Phosphatase (RE1448N), EC 3.1.3.67
   1-phosphatidyl-1D-myo-inositol-5-phosphate + H2O → PI pool + Pi  (nucleus)
   Evidence: PMID 7556092, 9367831

15. Phosphatidylinositol 3-Kinase (RE2973N), EC 2.7.1.137
   1-phosphatidyl-1D-myo-inositol-5-phosphate + ATP → ADP + H+ + phosphatidylinositol-3,5-bisphosphate  (nucleus)
   Genes: (PIK3C2A and PIK3C2B) or PIK3C2G
   Evidence: PMID 10358929, 11493657, 9043658, 9211928

16. 1-Phosphatidylinositol 4-Kinase (RE2972G), EC 2.7.1.67
   1-phosphatidyl-1D-myo-inositol-5-phosphate + ATP → ADP + H+ + phosphatidylinositol-4,5-bisphosphate  (Golgi apparatus)
   Genes: PI4KB or PI4KA
   Evidence: PMID 10358929, 11493657, 7961848, 9211928

17. Phosphatidylinositol 3-Kinase (RE2972R), EC 2.7.1.137
   1-phosphatidyl-1D-myo-inositol-5-phosphate + ATP → ADP + H+ + phosphatidylinositol-4,5-bisphosphate  (endoplasmic reticulum)
   Genes: PI4KB or PI4KA
   Evidence: PMID 10358929, 11493657, 9043658, 9211928

18. 1-Phosphatidylinositol-4-Phosphate 5-Kinase (RE2974G), EC 2.7.1.68
   ATP + 1-phosphatidyl-1D-myo-inositol-3-phosphate → ADP + H+ + phosphatidylinositol-3,5-bisphosphate  (Golgi apparatus)
   Genes: PIP5K1B or PIP5K1A or PIP5K1C
   Evidence: PMID 10231032, 10358929, 11493657, 9211928

19. 1-Phosphatidylinositol-4-Phosphate 5-Kinase (RE1957G), EC 2.7.1.68
   ATP + phosphatidylinositol-3,5-bisphosphate → ADP + H+ + phosphatidylinositol-3,4,5-trisphosphate  (Golgi apparatus)
   Genes: PIP5K1B or PIP5K1A or PIP5K1C
   Evidence: PMID 10231032, 10358929, 11493657, 9211928

20. 1-Phosphatidylinositol-4-Phosphate 5-Kinase (RE2974N), EC 2.7.1.68
   1-phosphatidyl-1D-myo-inositol-3-phosphate + ATP → ADP + H+ + phosphatidylinositol-3,5-bisphosphate  (nucleus)
   Evidence: PMID 10231032, 10358929, 11493657, 9211928

21. 1-Phosphatidylinositol-4-Phosphate 5-Kinase (RE2974R), EC 2.7.1.68
   1-phosphatidyl-1D-myo-inositol-3-phosphate + ATP → ADP + H+ + phosphatidylinositol-3,5-bisphosphate  (endoplasmic reticulum)
   Genes: PIP4K2A or PIP4K2C or PIP4K2B or ENSG00000277292
   Evidence: PMID 10231032, 10358929, 11493657, 9211928

22. 1-Phosphatidylinositol-4-Phosphate 5-Kinase (RE1957R), EC 2.7.1.68
   ATP + phosphatidylinositol-3,5-bisphosphate → ADP + H+ + phosphatidylinositol-3,4,5-trisphosphate  (endoplasmic reticulum)
   Genes: PIP4K2A or PIP4K2C or PIP4K2B or ENSG00000277292
   Evidence: PMID 10231032, 10358929, 11493657, 9211928

23. Phosphatidylinositol-3,4,5-Trisphosphate 3-Phosphatase (RE3268R), EC 3.1.3.67
   H2O + phosphatidylinositol-3,4,5-trisphosphate ⇌ phosphatidylinositol-3,5-bisphosphate + Pi  (endoplasmic reticulum)
   Genes: TPTE2
   Evidence: PMID 7556092

24. Phosphatidylinositol-3,4,5-Trisphosphate 3-Phosphatase (RE3268C), EC 3.1.3.67
   H2O + phosphatidylinositol-3,4,5-trisphosphate → 1D-myo-inositol-3,4-bisphosphate + Pi  (cytosol)
   Evidence: PMID 7556092

25. Phospholipase D (RE3273C), EC 3.1.4.4
   H2O + PI pool → H+ + inositol + phosphatidate-LD-TAG pool  (cytosol)
   Genes: PLD2
   Evidence: PMID 3135804 Closed in the default model.

26. Phospholipase D (RE3273G), EC 3.1.4.4
   H2O + PI pool → H+ + phosphatidate-LD-TAG pool + inositol  (Golgi apparatus)
   Genes: PLD1
   Evidence: PMID 3135804 Closed in the default model.

27. Phospholipase D (RE3273R), EC 3.1.4.4
   H2O + PI pool → H+ + inositol + phosphatidate-LD-TAG pool  (endoplasmic reticulum)
   Genes: PLD1
   Evidence: PMID 3135804 Closed in the default model.

28. Phosphatidylinositol-3,4-Bisphosphate 4-Phosphatase (RE1447M), EC 3.1.3.66
   H2O + phosphatidylinositol-4,5-bisphosphate ⇌ Pi + 1-phosphatidyl-1D-myo-inositol-5-phosphate  (mitochondria)
   Genes: OXSM
   Evidence: PMID 11756679, 7556092, 7567999, 9295334, 9356448

29. 1-Phosphatidylinositol 4-Kinase (RE2972M), EC 2.7.1.67
   ATP + 1-phosphatidyl-1D-myo-inositol-5-phosphate → ADP + H+ + phosphatidylinositol-4,5-bisphosphate  (mitochondria)
   Genes: PI4KB or PI4KA
   Evidence: PMID 10358929, 11493657, 7961848, 9211928

Genes: PIGB, PIGM, PIGX, PIGV, PIGZ, PIGS, PIGU, PIGK, GPAA1, PIGF, PIGG, OXSM, PIP5K1B, PIP5K1A, PIP5K1C, PIP4K2A, PIP4K2C, PIP4K2B, ENSG00000277292, PI4KB, PI4KA, PIK3C2A, PIK3C2B, PIK3C2G, TPTE2, PLD2, PLD1